Gut microbiome atlas model msp_0318: Citrate cycle (TCA cycle)
Organism: Alistipes indistinctus (metagenomic species pangenome msp_0318)
10 reactions.
The model file names no subsystems; reactions are grouped by the subsystem or pathway that their identifiers have in BiGG, VMH, KEGG or MetaCyc, so a group may be only a fragment of its pathway.

- H+ + Oxalosuccinate => CO2 + 2-Oxoglutarate in the cytosol. Oxalosuccinate:NADP+ oxidoreductase (decarboxylating) (EC 1.1.1.42), no gene assigned.
- CoA + 2-Oxoglutarate + 2 Oxidizedferredoxin => CO2 + 2 H+ + Succinyl-CoA + 2 Reducedferredoxin in the cytosol. 2-oxoglutarate:ferredoxin oxidoreductase (decarboxylating) (EC 1.2.7.3), no gene assigned.
- NAD + L-Malate <=> NADH + Oxaloacetate + H+ in the cytosol. (S)-malate:NAD+ oxidoreductase (EC 1.1.1.37), no gene assigned.
- ATP + Pyruvate + H2CO3 <=> ADP + Phosphate + Oxaloacetate + H+ in the cytosol. Pyruvate:carbon-dioxide ligase (ADP-forming) (EC 6.4.1.1), no gene assigned.
- H2O + Acetyl-CoA + Oxaloacetate => CoA + H+ + Citrate in the cytosol. Citrate oxaloacetate-lyase ((pro-3S)-CH2COO- -> acetyl-CoA) (EC 2.3.3.1, 2.3.3.3, 4.1.3.7), no gene assigned.
- Citrate <=> H2O + cis-Aconitate in the cytosol. citrate hydro-lyase (EC 4.2.1.3, 4.2.1.4), no gene assigned.
- Isocitrate <=> H2O + cis-Aconitate in the cytosol. isocitrate hydro-lyase (EC 4.2.1.3), no gene assigned.
- L-Malate <=> H2O + Fumarate in the cytosol. (S)-Malate hydro-lyase (EC 4.2.1.2), no gene assigned.
- Succinate + Q <=> Fumarate + QH2 in the cytosol. Succinate:ubiquinone oxidoreductase (EC 1.3.5.1), no gene assigned.
- NADPH + H+ + Oxalosuccinate => NADP + Isocitrate in the cytosol. Isocitrate:NADP+ oxidoreductase (decarboxylating) (EC 1.1.1.42), no gene assigned.